Integrated stress response (ISR) signaling pathway - Sphingomonas sp. M1-B02
KEGG pathway spmb04156
Organism: Sphingomonas sp. M1-B02 (Prokaryotes > Bacteria > Alphaproteobacteria > Sphingomonas)
Derived from the reference map by orthology, which does not show that the pathway is active here.
Only part of this genome's gene assignments is listed here.
Class: Cellular Processes > Cell growth and death

Genes
* dnaK (OKW87_15940): molecular chaperone DnaK [K04043]
* groL (OKW87_14315): chaperonin GroEL [K04077; EC 5.6.1.7]
